Generated by homology with MetaCyc database (JunGeng/Microbiota-D3): folate transformations I
Organism: Streptococcus parasanguinis ATCC 15912
5 reactions and 6 genes.

1. serine hydroxymethyltransferase;5,10-methylenetetrahydrofolate:glycine hydroxymethyltransferase (GLYOHMETRANS-RXN), EC 2.1.2.1
   L-serine + H4PteGlun ⇌ glycine + (-)CH2H4folate + H2O  (system)
   Genes: glyA

2. 5,10-methylenetetrahydrofolate reductase;methylene tetrahydrofolate reductase (1.5.1.20-RXN), EC 1.5.1.20
   (-)CH2H4folate + NADH + H+ → 5-METHYL-THF-GLU-N + NAD+  (system)
   Genes: metF

3. NADP-dependent methylene tetrahydrofolate dehydrogenase;NADP+-dependent methylenetetrahydrofolate dehydrogenase;NADP-dependent methylenetetrahydrofolate dehydrogenase;5,10-methylenetetrahydrofolate:NADP+ oxidoreductase (METHYLENETHFDEHYDROG-NADP-RXN), EC 1.5.1.5
   (-)CH2H4folate + NADP+ ⇌ 5-10-METHENYL-THF-GLU-N + NADPH  (system)
   Genes: WP_115276788.1

4. methenyl tetrahydrofolate cyclohydrolase;methenyltetrahydrofolate cyclohydrolase;5,10-methenyltetrahydrofolate 5-hydrolase (decyclizing);5,10-methenyl-tetrahydropteroyl-[gamma-Glu] 5-hydrolase (decyclizing) (METHENYLTHFCYCLOHYDRO-RXN), EC 3.5.4.9
   5-10-METHENYL-THF-GLU-N + H2O ⇌ FORMYL-THF-GLU-N + H+  (system)
   Genes: HMPREF0833_RS05650 or WP_115276788.1

5. formate--tetrahydrofolate ligase;formate:tetrahydrofolate ligase;formyltetrahydrofolate synthetase;formate:tetrahydropteroylpolyglutamate ligase;formate-tetrahydrofolate ligase (FORMATETHFLIG-RXN), EC 6.3.4.3
   ATP + formate + H4PteGlun ⇌ ADP + FORMYL-THF-GLU-N + phosphate  (system)
   Genes: HMPREF0833_RS05655 or HMPREF0833_RS02350